Path2Models BMID000000140459: Vitamin B6 metabolism
Organism: Bifidobacterium longum (strain NCC 2705)
17 reactions and 9 genes.
The model assigns no subsystems; reactions are grouped by the KEGG pathway of their KEGG reaction, so a group may be only a fragment of its pathway. Arrows are two-way because the pipeline did not curate directions.

- H(+) + pyridoxamine 5'-phosphate(1-) + ADP <=> ATP + pyridoxaminium(1+) in the intracellular. ATP:pyridoxal 5'-phosphotransferase (EC 2.7.1.35), encoded by BL0934 or MetaCyc_GI1E_598_MONOMER.
- H2O + pyridoxamine 5'-phosphate(1-) <=> pyridoxaminium(1+) + phosphate in the intracellular. pyridoxamine-5'-phosphate phosphohydrolase (EC 3.1.3.74), encoded by BL0934.
- H(+) + pyridoxine 5'-phosphate(2-) + ADP <=> ATP + pyridoxine in the intracellular. ATP:pyridoxine 5'-phosphotransferase (EC 2.7.1.-, 2.7.1.35), encoded by BL0934 or MetaCyc_GI1E_598_MONOMER.
- H2O + pyridoxine 5'-phosphate(2-) <=> pyridoxine + phosphate in the intracellular. pyridoxine-5'-phosphate phosphohydrolase (EC 3.1.3.74), encoded by BL0934.
- 2 H(+) + (2S)-2-amino-3-oxo-4-(phosphonatooxy)butanoate <=> 3-ammonio-2-oxopropyl phosphate(1-) + CO(2) in the intracellular. R07406 (EC 1.1.1.262), no gene assigned.
- H(+) + 2 H2O + pyridoxine 5'-phosphate(2-) + phosphate <=> 3-ammonio-2-oxopropyl phosphate(1-) + 1-deoxy-D-xylulose 5-phosphate(2-) in the intracellular. pyridoxine 5'-phosphate synthase (EC 2.6.99.2), no gene assigned.
- H2O + pyridoxamine 5'-phosphate(1-) + dioxygen <=> NH4(+) + pyridoxal 5'-phosphate + hydrogen peroxide in the intracellular. Pyridoxamine-5'-phosphate:oxygen oxidoreductase (deaminating) (EC 1.4.3.5), no gene assigned.
- H(+) + pyridoxal 5'-phosphate + 3 H2O + L-glutamate + phosphate <=> D-ribulose 5-phosphate(2-) + L-glutamine zwitterion + D-glyceraldehyde 3-phosphate in the intracellular. Pyridoxal 5-phosphate synthase (EC 4.3.3.6), encoded by BL1145 or BL1146.
- H(+) + pyridoxal 5'-phosphate + ADP <=> ATP + pyridoxal in the intracellular. ATP:pyridoxal 5'-phosphotransferase (EC 2.7.1.35), encoded by BL0934 or MetaCyc_GI1E_598_MONOMER.
- pyridoxal + phosphate <=> pyridoxal 5'-phosphate + H2O in the intracellular. pyridoxal-5'-phosphate phosphohydrolase (EC 3.1.3.74), encoded by BL0934.
- dioxygen + pyridoxine 5'-phosphate(2-) <=> pyridoxal 5'-phosphate + hydrogen peroxide in the intracellular. Pyridoxine 5-phosphate:oxygen oxidoreductase (EC 1.4.3.5), no gene assigned.
- H(+) + NADH(2-) + 4-pyridoxolactone <=> pyridoxal + NAD(+) in the intracellular. Pyridoxal:NAD+ 4-oxidoreductase (EC 1.1.1.107), encoded by MetaCyc_GI1E_912_MONOMER or MetaCyc_GI1E_1190_MONOMER.
- 2 H(+) + NADH(2-) + (2S)-2-amino-3-oxo-4-(phosphonatooxy)butanoate <=> 4-(phosphonooxy)-L-threonine + NAD(+) in the intracellular. NAD-dependent threonine 4-phosphate dehydrogenase (EC 1.1.1.262), no gene assigned.
- H(+) + NADH(2-) + (R)-3-hydroxy-2-oxo-4-(phosphonatoooxy)butanoate <=> 4-O-phosphonato-D-erythronate(3-) + NAD(+) in the intracellular. 4-phospho-D-erythronate:NAD+ 2-oxidoreductase (EC 1.1.1.290), no gene assigned.
- H2O + D-erythrose 4-phosphate(2-) + NAD(+) <=> 2 H(+) + NADH(2-) + 4-O-phosphonato-D-erythronate(3-) in the intracellular. D-erythrose 4-phosphate:NAD+ oxidoreductase (EC 1.2.1.72), no gene assigned.
- H2O + 4-(phosphonooxy)-L-threonine <=> 4-hydroxy-L-threonine + phosphate in the intracellular. O-Phospho-4-hydroxy-L-threonine phospho-lyase (adding water) (EC 4.2.3.1), encoded by BL1036.
- 2-oxoglutarate + 4-(phosphonooxy)-L-threonine <=> (R)-3-hydroxy-2-oxo-4-(phosphonatoooxy)butanoate + L-glutamate in the intracellular. O-Phospho-4-hydroxy-L-threonine:2-oxoglutarate aminotransferase (EC 2.6.1.52), encoded by BL1660 or MetaCyc_GI1E_1642_MONOMER.